One subsystem of AGORA2 Cutibacterium acnes HL103PA1, a genome-scale metabolic model of Cutibacterium acnes HL103PA1, version 2.01: 463 reactions and 121 genes (part 1 of 3).

1. Transport of D-Glucuronate (in),1-hydroxy S-ibuprofen-glucuronide
   1-hydroxy S-ibuprofen-glucuronide [extracellular space] -> 1-hydroxy S-ibuprofen-glucuronide [cytosol]
   Genes: 765061.3.356_58.peg

2. beta-glucuronidase reaction product export,1-hydroxy S-ibuprofen
   1-hydroxy S-ibuprofen [cytosol] -> 1-hydroxy S-ibuprofen [extracellular space]

3. transport of D-Glucuronate 1-OH-midazolam-glucuronide
   1-OH-midazolam-glucuronide [extracellular space] -> 1-OH-midazolam-glucuronide [cytosol]
   Genes: 765061.3.356_58.peg

4. beta-glucuronidase reaction product export 1-OH-midazolam
   1-OH-midazolam [cytosol] -> 1-OH-midazolam [extracellular space]

5. 2-Demethylmenaquinone 8 uptake via ABC transporter
   2-Demethylmenaquinone 8 [extracellular space] + ATP [cytosol] + H2O [cytosol] -> 2-Demethylmenaquinone 8 [cytosol] + ADP [cytosol] + H+ [cytosol] + phosphate [cytosol]

6. transport of D-Glucuronate 2-hydroxy-atorvastatin-acyl-glucuronide
   2-hydroxy-atorvastatin-acyl-glucuronide [extracellular space] -> 2-hydroxy-atorvastatin-acyl-glucuronide [cytosol]
   Genes: 765061.3.356_58.peg

7. beta-glucuronidase reaction product export 2-hydroxy-atorvastatin-acid / ortho-hydroxy-atorvastatin acid
   2-hydroxy-atorvastatin-acid / ortho-hydroxy-atorvastatin acid [cytosol] -> 2-hydroxy-atorvastatin-acid / ortho-hydroxy-atorvastatin acid [extracellular space]

8. transport of D-Glucuronate 2-hydroxy-atorvastatin-lactone-glucuronide
   2-hydroxy-atorvastatin-lactone-glucuronide [extracellular space] -> 2-hydroxy-atorvastatin-lactone-glucuronide [cytosol]
   Genes: 765061.3.356_58.peg

9. beta-glucuronidase reaction product export 2-hydroxy-atorvastatin-lactone / ortho-hydroxy-atorvastatin lactone
   2-hydroxy-atorvastatin-lactone / ortho-hydroxy-atorvastatin lactone [cytosol] -> 2-hydroxy-atorvastatin-lactone / ortho-hydroxy-atorvastatin lactone [extracellular space]

10. Transport of D-Glucuronate (in),2-hydroxy S-ibuprofen-glucuronide
   2-hydroxy S-ibuprofen-glucuronide [extracellular space] -> 2-hydroxy S-ibuprofen-glucuronide [cytosol]
   Genes: 765061.3.356_58.peg

11. beta-glucuronidase reaction product export,2-hydroxy-S-ibuprofen
   2-hydroxy-S-ibuprofen [cytosol] -> 2-hydroxy-S-ibuprofen [extracellular space]

12. 2-Hydroxyphenylacetate transport in via proton symport reversible
   2-Hydroxyphenylacetate [extracellular space] + H+ [extracellular space] <-> 2-Hydroxyphenylacetate [cytosol] + H+ [cytosol]

13. transport of D-Glucuronate 2-Hydroxy Carbamazepine Glucuronide
   2-Hydroxy Carbamazepine Glucuronide [extracellular space] -> 2-Hydroxy Carbamazepine Glucuronide [cytosol]
   Genes: 765061.3.356_58.peg

14. beta-glucuronidase reaction product export 2-Hydroxycarbamazepine
   2-Hydroxycarbamazepine [cytosol] -> 2-Hydroxycarbamazepine [extracellular space]

15. transport of D-Glucuronate 2-Hydroxymetronidazole Glucuronide
   2-Hydroxymetronidazole Glucuronide [extracellular space] -> 2-Hydroxymetronidazole Glucuronide [cytosol]
   Genes: 765061.3.356_58.peg

16. beta-glucuronidase reaction product export 2-Hydroxymetronidazole
   2-Hydroxymetronidazole [cytosol] -> 2-Hydroxymetronidazole [extracellular space]

17. Transport of D-Glucuronate (in),3-hydroxy S-ibuprofen-glucuronide
   3-hydroxy S-ibuprofen-glucuronide [extracellular space] -> 3-hydroxy S-ibuprofen-glucuronide [cytosol]
   Genes: 765061.3.356_58.peg

18. beta-glucuronidase reaction product export,3-hydroxy S-ibuprofen
   3-hydroxy S-ibuprofen [cytosol] -> 3-hydroxy S-ibuprofen [extracellular space]

19. beta-glucuronidase reaction product export 3-methoxy-acetaminophen
   3-methoxy-acetaminophen [cytosol] -> 3-methoxy-acetaminophen [extracellular space]

20. transport of D-Glucuronate 3-Hydroxy Carbamazepine Glucuronide
   3-Hydroxy Carbamazepine Glucuronide [extracellular space] -> 3-Hydroxy Carbamazepine Glucuronide [cytosol]
   Genes: 765061.3.356_58.peg

21. beta-glucuronidase reaction product export 3-Hydroxycarbamazepine
   3-Hydroxycarbamazepine [cytosol] -> 3-Hydroxycarbamazepine [extracellular space]

22. transport of D-Glucuronate 3-Hydroxydesloratadine Glucuronide
   3-Hydroxydesloratadine Glucuronide [extracellular space] -> 3-Hydroxydesloratadine Glucuronide [cytosol]
   Genes: 765061.3.356_58.peg

23. beta-glucuronidase reaction product export 3-Hydroxydesloratadine
   3-Hydroxydesloratadine [cytosol] -> 3-Hydroxydesloratadine [extracellular space]

24. transport of D-Glucuronate 3-Hydroxy N-Desethylamiodarone Glucuronide (3-Hydroxy_MDEA_Glc) (M15)
   3-Hydroxy N-Desethylamiodarone Glucuronide (3-Hydroxy_MDEA_Glc) (M15) [extracellular space] -> 3-Hydroxy N-Desethylamiodarone Glucuronide (3-Hydroxy_MDEA_Glc) (M15) [cytosol]
   Genes: 765061.3.356_58.peg

25. beta-glucuronidase reaction product export 3-Hydroxy N-Desethylamiodarone (3-Hydroxy_MDEA) (M8)
   3-Hydroxy N-Desethylamiodarone (3-Hydroxy_MDEA) (M8) [cytosol] -> 3-Hydroxy N-Desethylamiodarone (3-Hydroxy_MDEA) (M8) [extracellular space]

26. transport of D-Glucuronate 3-Hydroxymorphinan O-Glucuronide
   3-Hydroxymorphinan O-Glucuronide [extracellular space] -> 3-Hydroxymorphinan O-Glucuronide [cytosol]
   Genes: 765061.3.356_58.peg

27. beta-glucuronidase reaction product export 3-Hydroxymorphinan
   3-Hydroxymorphinan [cytosol] -> 3-Hydroxymorphinan [extracellular space]

28. transport of D-Glucuronate 4-Dehydroxytempol 1-O-Glucuronide
   4-Dehydroxytempol 1-O-Glucuronide [extracellular space] -> 4-Dehydroxytempol 1-O-Glucuronide [cytosol]
   Genes: 765061.3.356_58.peg

29. beta-glucuronidase reaction product export 4-Dehydroxytempol
   4-Dehydroxytempol [cytosol] -> 4-Dehydroxytempol [extracellular space]

30. transport of D-Glucuronate 4-OH-midazolam-glucuronide
   4-OH-midazolam-glucuronide [extracellular space] -> 4-OH-midazolam-glucuronide [cytosol]
   Genes: 765061.3.356_58.peg

31. beta-glucuronidase reaction product export 4-OH-midazolam
   4-OH-midazolam [cytosol] -> 4-OH-midazolam [extracellular space]

32. transport of D-Glucuronate 4-Hydroxydiclofenac Glucuronide
   4-Hydroxydiclofenac Glucuronide [extracellular space] -> 4-Hydroxydiclofenac Glucuronide [cytosol]
   Genes: 765061.3.356_58.peg

33. beta-glucuronidase reaction product export 4-Hydroxydiclofenac
   4-Hydroxydiclofenac [cytosol] -> 4-Hydroxydiclofenac [extracellular space]

34. transport of D-Glucuronate 4-Hydroxybenzyl Ketoprofen Glucuronide
   4-Hydroxybenzyl Ketoprofen Glucuronide [extracellular space] -> 4-Hydroxybenzyl Ketoprofen Glucuronide [cytosol]
   Genes: 765061.3.356_58.peg

35. beta-glucuronidase reaction product export 4-Hydroxybenzyl Ketoprofen
   4-Hydroxybenzyl Ketoprofen [cytosol] -> 4-Hydroxybenzyl Ketoprofen [extracellular space]

36. transport of D-Glucuronate 4-Hydroxy Levamisole Glucuronide
   4-Hydroxy Levamisole Glucuronide [extracellular space] -> 4-Hydroxy Levamisole Glucuronide [cytosol]
   Genes: 765061.3.356_58.peg

37. beta-glucuronidase reaction product export 4-Hydroxy Levamisole (M1)
   4-Hydroxy Levamisole (M1) [cytosol] -> 4-Hydroxy Levamisole (M1) [extracellular space]

38. transport of D-Glucuronate 4-Hydroxymethamphetamine Glucuronide
   4-Hydroxymethamphetamine Glucuronide [extracellular space] -> 4-Hydroxymethamphetamine Glucuronide [cytosol]
   Genes: 765061.3.356_58.peg

39. beta-glucuronidase reaction product export 4-Hydroxymethamphetamine
   4-Hydroxymethamphetamine [cytosol] -> 4-Hydroxymethamphetamine [extracellular space]

40. transport of D-Glucuronate 4-Hydroxypropranolol Glucuronide
   4-Hydroxypropranolol Glucuronide [extracellular space] -> 4-Hydroxypropranolol Glucuronide [cytosol]
   Genes: 765061.3.356_58.peg

41. beta-glucuronidase reaction product export 4-Hydroxypropanolol
   4-Hydroxypropanolol [cytosol] -> 4-Hydroxypropanolol [extracellular space]

42. transport of D-Glucuronate 4-Hydroxy Triazolam Glucuronide
   4-Hydroxy Triazolam Glucuronide [extracellular space] -> 4-Hydroxy Triazolam Glucuronide [cytosol]
   Genes: 765061.3.356_58.peg

43. beta-glucuronidase reaction product export 4-Hydroxytriazolam
   4-Hydroxytriazolam [cytosol] -> 4-Hydroxytriazolam [extracellular space]

44. transport of D-Glucuronate 4-Hydroxyvoriconazole Glucuronide
   4-Hydroxyvoriconazole Glucuronide [extracellular space] -> 4-Hydroxyvoriconazole Glucuronide [cytosol]
   Genes: 765061.3.356_58.peg

45. beta-glucuronidase reaction product export 4-Hydroxyvoriconazole
   4-Hydroxyvoriconazole [cytosol] -> 4-Hydroxyvoriconazole [extracellular space]

46. transport of D-Glucuronate 5-hydroxy-fluvastatin-glucuronide
   5-hydroxy-fluvastatin-glucuronide [extracellular space] -> 5-hydroxy-fluvastatin-glucuronide [cytosol]
   Genes: 765061.3.356_58.peg

47. beta-glucuronidase reaction product export 5-hydroxy-fluvastatin
   5-hydroxy-fluvastatin [cytosol] -> 5-hydroxy-fluvastatin [extracellular space]

48. transport of D-Glucuronate 5-Hydroxy-Sulfapyridine-O-Glucuronide
   5-Hydroxy-Sulfapyridine-O-Glucuronide [extracellular space] -> 5-Hydroxy-Sulfapyridine-O-Glucuronide [cytosol]
   Genes: 765061.3.356_58.peg

49. beta-glucuronidase reaction product export 5-Hydroxy-Sulfapyridine
   5-Hydroxy-Sulfapyridine [cytosol] -> 5-Hydroxy-Sulfapyridine [extracellular space]

50. transport of D-Glucuronate 6-beta-OH-gliclazide-glucuronide
   6-beta-OH-gliclazide-glucuronide [extracellular space] -> 6-beta-OH-gliclazide-glucuronide [cytosol]
   Genes: 765061.3.356_58.peg

51. beta-glucuronidase reaction product export 6-beta-OH-gliclazide
   6-beta-OH-gliclazide [cytosol] -> 6-beta-OH-gliclazide [extracellular space]

52. transport of D-Glucuronate 6-hydroxy-fluvastatin-glucuronide
   6-hydroxy-fluvastatin-glucuronide [extracellular space] -> 6-hydroxy-fluvastatin-glucuronide [cytosol]
   Genes: 765061.3.356_58.peg

53. beta-glucuronidase reaction product export 6-hydroxy-fluvastatin
   6-hydroxy-fluvastatin [cytosol] -> 6-hydroxy-fluvastatin [extracellular space]

54. Transport of D-Glucuronate (in),7-beta-OH-gliclazide-glucuronide
   7-beta-OH-gliclazide-glucuronide [extracellular space] -> 7-beta-OH-gliclazide-glucuronide [cytosol]
   Genes: 765061.3.356_58.peg

55. beta-glucuronidase reaction product export,7-beta-OH-gliclazide
   7-beta-OH-gliclazide [cytosol] -> 7-beta-OH-gliclazide [extracellular space]

56. transport of D-Glucuronate 7-hydroxy-Efavirenz Glucuronide
   7-hydroxy-Efavirenz Glucuronide [extracellular space] -> 7-hydroxy-Efavirenz Glucuronide [cytosol]
   Genes: 765061.3.356_58.peg

57. beta-glucuronidase reaction product export 7-hydroxy-Efavirenz
   7-hydroxy-Efavirenz [cytosol] -> 7-hydroxy-Efavirenz [extracellular space]

58. transport of D-Glucuronate 8 14-Dihydroxyefavirenz Glucuronide
   8,14-Dihydroxyefavirenz Glucuronide [extracellular space] -> 8,14-Dihydroxyefavirenz Glucuronide [cytosol]
   Genes: 765061.3.356_58.peg

59. beta-glucuronidase reaction product export 8 14-Dihydroxyefavirenz
   8,14-Dihydroxyefavirenz [cytosol] -> 8,14-Dihydroxyefavirenz [extracellular space]

60. transport of D-Glucuronate 8-hydroxy-Efavirenz Glucuronide
   8-hydroxy-Efavirenz Glucuronide [extracellular space] -> 8-hydroxy-Efavirenz Glucuronide [cytosol]
   Genes: 765061.3.356_58.peg

61. beta-glucuronidase reaction product export 8-hydroxy-Efavirenz
   8-hydroxy-Efavirenz [cytosol] -> 8-hydroxy-Efavirenz [extracellular space]

62. N-Acetyl-D-glucosamine transport via PEP:Pyr PTS, EC 2.7.1.69
   N-acetyl-D-glucosamine [extracellular space] + Phosphoenolpyruvate [cytosol] -> N-acetyl-D-glucosamine 6-phosphate(2-) [cytosol] + Pyruvate [cytosol]
   Genes: HMPREF9341_RS07385 and (HMPREF9341_RS02145 or HMPREF9341_RS07650) and (HMPREF9341_RS07650 or HMPREF9341_RS02145) and unknown gene

63. transport of D-Glucuronate Acetaminophen glucuronide
   Acetaminophen glucuronide [extracellular space] -> Acetaminophen glucuronide [cytosol]
   Genes: 765061.3.356_58.peg

64. transport of D-Glucuronate Acetaminophen Glucuronide
   Acetaminophen Glucuronide [extracellular space] -> Acetaminophen Glucuronide [cytosol]
   Genes: 765061.3.356_58.peg

65. beta-glucuronidase reaction product export Acetaminophen
   acetaminophen/ paracetamol [cytosol] -> acetaminophen/ paracetamol [extracellular space]

66. R acetoin diffusion
   (R)-Acetoin [extracellular space] <-> (R)-Acetoin [cytosol]

67. transport of D-Glucuronate Acetyl 4-Aminobenzoylglycine Glucuronide
   Acetyl 4-Aminobenzoylglycine Glucuronide [extracellular space] -> Acetyl 4-Aminobenzoylglycine Glucuronide [cytosol]
   Genes: 765061.3.356_58.peg

68. beta-glucuronidase reaction product export Acetyl 4-Aminobenzoylglycine
   Acetyl 4-Aminobenzoylglycine [cytosol] -> Acetyl 4-Aminobenzoylglycine [extracellular space]

69. acetate transporter
   Acetate [extracellular space] <-> Acetate [cytosol]

70. Adenosylcobalamin transport via ABC system
   Adenosylcobalamin [extracellular space] + ATP [cytosol] + H2O [cytosol] -> Adenosylcobalamin [cytosol] + ADP [cytosol] + H+ [cytosol] + phosphate [cytosol]
   Genes: 765061.3.494_54.peg or 765061.3.495_56.peg or 765061.3.744_56.peg

71. L-alanyl-L-aspartate transport via ABC system
   L-alanyl-L-aspartate [extracellular space] + ATP [cytosol] + H2O [cytosol] -> ADP [cytosol] + L-alanyl-L-aspartate [cytosol] + H+ [cytosol] + phosphate [cytosol]
   Genes: HMPREF9341_RS09980 or HMPREF9341_RS01580 or (HMPREF9341_RS01585 or HMPREF9341_RS04825 or HMPREF9341_RS09985) or HMPREF9341_RS10000

72. L-alanyl-L-glutamine transport via ABC system
   L-alanyl-L-glutamine [extracellular space] + ATP [cytosol] + H2O [cytosol] -> ADP [cytosol] + L-alanyl-L-glutamine [cytosol] + H+ [cytosol] + phosphate [cytosol]
   Genes: HMPREF9341_RS09980 or HMPREF9341_RS01580 or (HMPREF9341_RS01585 or HMPREF9341_RS09985 or HMPREF9341_RS04825) or HMPREF9341_RS10000

73. L-alanyl-L-glutamate transport via ABC system
   L-alanyl-L-glutamate [extracellular space] + ATP [cytosol] + H2O [cytosol] -> ADP [cytosol] + L-alanyl-L-glutamate [cytosol] + H+ [cytosol] + phosphate [cytosol]
   Genes: HMPREF9341_RS09980 or HMPREF9341_RS01580 or (HMPREF9341_RS01585 or HMPREF9341_RS09985 or HMPREF9341_RS04825) or HMPREF9341_RS10000

74. L-alanylglycine transport via ABC system
   L-alanylglycine [extracellular space] + ATP [cytosol] + H2O [cytosol] -> ADP [cytosol] + L-alanylglycine [cytosol] + H+ [cytosol] + phosphate [cytosol]
   Genes: HMPREF9341_RS09980 or HMPREF9341_RS01580 or (HMPREF9341_RS01585 or HMPREF9341_RS09985 or HMPREF9341_RS04825) or HMPREF9341_RS10000

75. L-alanyl-L-histidine transport via ABC system
   L-alanyl-L-histidine [extracellular space] + ATP [cytosol] + H2O [cytosol] -> ADP [cytosol] + L-alanyl-L-histidine [cytosol] + H+ [cytosol] + phosphate [cytosol]
   Genes: HMPREF9341_RS09980 or HMPREF9341_RS01580 or (HMPREF9341_RS01585 or HMPREF9341_RS09985 or HMPREF9341_RS04825) or HMPREF9341_RS10000

76. L-alanyl-L-leucine transport via ABC system
   L-alanyl-L-leucine [extracellular space] + ATP [cytosol] + H2O [cytosol] -> ADP [cytosol] + L-alanyl-L-leucine [cytosol] + H+ [cytosol] + phosphate [cytosol]
   Genes: HMPREF9341_RS09980 or HMPREF9341_RS01580 or (HMPREF9341_RS01585 or HMPREF9341_RS09985 or HMPREF9341_RS04825) or HMPREF9341_RS10000

77. Transport of Alanine via Pat4
   L-alanine [extracellular space] <-> L-alanine [cytosol]
   Genes: 765061.3.304.peg or 765061.3.305.peg or 765061.3.1195.peg or 765061.3.2414.peg

78. L-alanyl-L-threonine transport via ABC system
   L-alanyl-L-threonine [extracellular space] + ATP [cytosol] + H2O [cytosol] -> ADP [cytosol] + L-alanyl-L-threonine [cytosol] + H+ [cytosol] + phosphate [cytosol]
   Genes: HMPREF9341_RS09980 or HMPREF9341_RS01580 or (HMPREF9341_RS04825 or HMPREF9341_RS09985 or HMPREF9341_RS01585) or HMPREF9341_RS10000

79. L-alanine transport in via proton symport
   L-alanine [extracellular space] + H+ [extracellular space] -> L-alanine [cytosol] + H+ [cytosol]
   Genes: HMPREF9341_RS00605

80. Allatoin transport in via proton symport
   Allantoin [extracellular space] + H+ [extracellular space] <-> Allantoin [cytosol] + H+ [cytosol]
   Genes: (HMPREF9341_RS01880 or HMPREF9341_RS09690) or WP_002514083.1

81. transport of D-Glucuronate 4-Hydroxyalprazolam Glucuronide
   4-Hydroxyalprazolam Glucuronide [extracellular space] -> 4-Hydroxyalprazolam Glucuronide [cytosol]
   Genes: 765061.3.356_58.peg

82. beta-glucuronidase reaction product export 4-Hydroxyalprazolam
   4-Hydroxyalprazolam [cytosol] -> 4-Hydroxyalprazolam [extracellular space]

83. transport of D-Glucuronate Alpha-Hydroxyalprazolam Glucuronide
   Alpha-Hydroxyalprazolam Glucuronide [extracellular space] -> Alpha-Hydroxyalprazolam Glucuronide [cytosol]
   Genes: 765061.3.356_58.peg

84. beta-glucuronidase reaction product export Alpha-Hydroxyalprazolam
   Alpha-Hydroxyalprazolam [cytosol] -> Alpha-Hydroxyalprazolam [extracellular space]

85. transport of D-Glucuronate Desmethylalfentanil Glucuronide (AM14 Glucuronide)
   Desmethylalfentanil Glucuronide (AM14 Glucuronide) [extracellular space] -> Desmethylalfentanil Glucuronide (AM14 Glucuronide) [cytosol]
   Genes: 765061.3.356_58.peg

86. beta-glucuronidase reaction product export Desmethylalfentanil (AM14)
   Desmethylalfentanil (AM14) [cytosol] -> Desmethylalfentanil (AM14) [extracellular space]

87. beta-glucuronidase reaction product export AM1c (cyclosporine)
   AM1c (cyclosporine) [cytosol] -> AM1c (cyclosporine) [extracellular space]

88. transport of D-Glucuronate AM1c-glucuronide (cyclosporine)
   AM1c-glucuronide (cyclosporine) [extracellular space] -> AM1c-glucuronide (cyclosporine) [cytosol]
   Genes: 765061.3.356_58.peg

89. transport of D-Glucuronate N-(4-Hydroxyphenyl)Propanamide Glucuronide (AM5 Glucuronide)
   N-(4-Hydroxyphenyl)Propanamide Glucuronide (AM5 Glucuronide) [extracellular space] -> N-(4-Hydroxyphenyl)Propanamide Glucuronide (AM5 Glucuronide) [cytosol]
   Genes: 765061.3.356_58.peg

90. beta-glucuronidase reaction product export N-(4-Hydroxyphenyl)Propanamide (AM5)
   N-(4-Hydroxyphenyl)Propanamide (AM5) [cytosol] -> N-(4-Hydroxyphenyl)Propanamide (AM5) [extracellular space]

91. transport of D-Glucuronate Desmethylnoralfentanil Glucuronide (AM6 Glucuronide)
   Desmethylnoralfentanil Glucuronide (AM6 Glucuronide) [extracellular space] -> Desmethylnoralfentanil Glucuronide (AM6 Glucuronide) [cytosol]
   Genes: 765061.3.356_58.peg

92. beta-glucuronidase reaction product export Desmethylnoralfentanil (AM6)
   Desmethylnoralfentanil (AM6) [cytosol] -> Desmethylnoralfentanil (AM6) [extracellular space]

93. transport of D-Glucuronate Carboxylamiodarone Glucuronide (M19)
   Carboxylamiodarone Glucuronide (M19) [extracellular space] -> Carboxylamiodarone Glucuronide (M19) [cytosol]
   Genes: 765061.3.356_58.peg

94. beta-glucuronidase reaction product export Carboxylamiodarone (M12)
   Carboxylamiodarone (M12) [cytosol] -> Carboxylamiodarone (M12) [extracellular space]

95. transport of D-Glucuronate Amiodarone Glucuronide (M16)
   Amiodarone Glucuronide (M16) [extracellular space] -> Amiodarone Glucuronide (M16) [cytosol]
   Genes: 765061.3.356_58.peg

96. beta-glucuronidase reaction product export Amiodarone
   Amiodarone [cytosol] -> Amiodarone [extracellular space]

97. transport of D-Glucuronate Amantadine M6 Glucuronide
   Amantadine M6 Glucuronide [extracellular space] -> Amantadine M6 Glucuronide [cytosol]
   Genes: 765061.3.356_58.peg

98. beta-glucuronidase reaction product export Oxidation Product Of M3 M6
   Oxidation Product Of M3 M6 [cytosol] -> Oxidation Product Of M3 M6 [extracellular space]

99. transport of D-Glucuronate 4-Aminobenzoylglycine Glucuronide
   4-Aminobenzoylglycine Glucuronide [extracellular space] -> 4-Aminobenzoylglycine Glucuronide [cytosol]
   Genes: 765061.3.356_58.peg

100. beta-glucuronidase reaction product export 4-Aminobenzoylglycine
   4-Aminobenzoylglycine [cytosol] -> 4-Aminobenzoylglycine [extracellular space]

101. arbutin transport via PEP:Pyr PTS
   Arbutin [extracellular space] + Phosphoenolpyruvate [cytosol] -> Arbutin 6-phosphate [cytosol] + Pyruvate [cytosol]
   Genes: unknown gene and HMPREF9341_RS04030 and HMPREF9341_RS04030 and HMPREF9341_RS07385 and HMPREF9341_RS04030

102. L-arabinose transport via ABC system
   D-Arabinose [extracellular space] + ATP [cytosol] + H2O [cytosol] -> ADP [cytosol] + D-Arabinose [cytosol] + H+ [cytosol] + phosphate [cytosol]

103. L-asparagine reversible transport via proton symport
   L-asparagine [extracellular space] + H+ [extracellular space] <-> L-asparagine [cytosol] + H+ [cytosol]

104. beta-glucuronidase reaction product export atorvastatin-acid
   atorvastatin-acid [cytosol] -> atorvastatin-acid [extracellular space]

105. transport of D-Glucuronate atorvastatin-acyl-glucuronide / G2
   atorvastatin-acyl-glucuronide / G2 [extracellular space] -> atorvastatin-acyl-glucuronide / G2 [cytosol]
   Genes: 765061.3.356_58.peg

106. transport of D-Glucuronate atorvastatin-ether-glucuronide -G1
   atorvastatin-ether-glucuronide -G1 [extracellular space] -> atorvastatin-ether-glucuronide -G1 [cytosol]
   Genes: 765061.3.356_58.peg

107. transport of D-Glucuronate atorvastatin-lactone-ether-glucuronide / G3
   atorvastatin-lactone-ether-glucuronide / G3 [extracellular space] -> atorvastatin-lactone-ether-glucuronide / G3 [cytosol]
   Genes: 765061.3.356_58.peg

108. beta-glucuronidase reaction product export atorvastatin-lactone
   atorvastatin-lactone [cytosol] -> atorvastatin-lactone [extracellular space]

109. transport of D-Glucuronate Bis-(P-Hydroxy-Phenyl)-Pyridyl-2-Methane Glucuronide
   Bis-(P-Hydroxy-Phenyl)-Pyridyl-2-Methane Glucuronide [extracellular space] -> Bis-(P-Hydroxy-Phenyl)-Pyridyl-2-Methane Glucuronide [cytosol]
   Genes: 765061.3.356_58.peg

110. beta-glucuronidase reaction product export (Bis-(P-Hydroxyphenyl)-Pyridyl-2-Methane
   (Bis-(P-Hydroxyphenyl)-Pyridyl-2-Methane [cytosol] -> (Bis-(P-Hydroxyphenyl)-Pyridyl-2-Methane [extracellular space]

111. beta-glucuronidase reaction product export BILR 355
   BILR 355 [cytosol] -> BILR 355 [extracellular space]

112. transport of D-Glucuronate BILR M10
   BILR M10 [extracellular space] -> BILR M10 [cytosol]
   Genes: 765061.3.356_58.peg

113. transport of D-Glucuronate BILR M12
   BILR M12 [extracellular space] -> BILR M12 [cytosol]
   Genes: 765061.3.356_58.peg

114. beta-glucuronidase reaction product export BILR M14
   BILR M14 [cytosol] -> BILR M14 [extracellular space]

115. transport of D-Glucuronate BILR M15
   BILR M15 [extracellular space] -> BILR M15 [cytosol]
   Genes: 765061.3.356_58.peg

116. transport of D-Glucuronate BILR M16
   BILR M16 [extracellular space] -> BILR M16 [cytosol]
   Genes: 765061.3.356_58.peg

117. beta-glucuronidase reaction product export BILR M7
   BILR M7 [cytosol] -> BILR M7 [extracellular space]

118. transport of D-Glucuronate Bosentan Glucuronide
   Bosentan Glucuronide [extracellular space] -> Bosentan Glucuronide [cytosol]
   Genes: 765061.3.356_58.peg

119. beta-glucuronidase reaction product export Bosentan
   Bosentan [cytosol] -> Bosentan [extracellular space]

120. Biotin transport via ABC system
   ATP [cytosol] + Biotin [extracellular space] + H2O [cytosol] -> ADP [cytosol] + Biotin [cytosol] + H+ [cytosol] + phosphate [cytosol]
   Genes: 765061.3.1201_16.peg or 765061.3.1202_18.peg or 765061.3.1203_17.peg

121. transport of D-Glucuronate Benzoic acid glucuronide
   Benzoic Acid Glucuronide [extracellular space] -> Benzoic Acid Glucuronide [cytosol]
   Genes: 765061.3.356_58.peg

122. beta-glucuronidase reaction product export Benzoate
   benzoate [cytosol] -> benzoate [extracellular space]

123. Transport of D-Glucuronate (in),S-carboxy ibuprofen glucuronide
   S-carboxy ibuprofen glucuronide [extracellular space] -> S-carboxy ibuprofen glucuronide [cytosol]
   Genes: 765061.3.356_58.peg

124. beta-glucuronidase reaction product export,S-carboxy ibuprofen
   S-carboxy ibuprofen [cytosol] -> S-carboxy ibuprofen [extracellular space]

125. Calcium transport via proton antiport, irreversible
   calcium(2+) [extracellular space] + H+ [cytosol] -> calcium(2+) [cytosol] + H+ [extracellular space]

126. Cob(1)alamin transport via ABC system, EC 3.6.3.33
   ATP [cytosol] + Cob(I)alamin [extracellular space] + H2O [cytosol] -> ADP [cytosol] + Cob(I)alamin [cytosol] + H+ [cytosol] + phosphate [cytosol]
   Genes: unknown gene and HMPREF9341_RS08530 and unknown gene and HMPREF9341_RS08535

127. Cob(II)alamin transport via ABC system
   ATP [cytosol] + Cob(II)alamin [extracellular space] + H2O [cytosol] -> ADP [cytosol] + Cob(II)alamin [cytosol] + H+ [cytosol] + phosphate [cytosol]
   Genes: unknown gene and HMPREF9341_RS08535 and HMPREF9341_RS08530

128. transport of D-Glucuronate Carbamazepine Glucuronide
   Carbamazepine Glucuronide [extracellular space] -> Carbamazepine Glucuronide [cytosol]
   Genes: 765061.3.356_58.peg

129. beta-glucuronidase reaction product export Carbamazepine
   Carbamazepine [cytosol] -> Carbamazepine [extracellular space]

130. cadmium transport out via ABC system, EC 3.6.3.3, 3.6.3.46
   ATP [cytosol] + Cadmium [cytosol] + H2O [cytosol] -> ADP [cytosol] + Cadmium [extracellular space] + H+ [cytosol] + phosphate [cytosol]
   Genes: HMPREF9341_RS02235 or HMPREF9341_RS09555

131. cadmium transport out via antiport, reversible
   Cadmium [cytosol] + H+ [extracellular space] + potassium [extracellular space] <-> Cadmium [extracellular space] + H+ [cytosol] + potassium [cytosol]
   Genes: HMPREF9341_RS04600

132. potassium transport via uniport reversible (facilitated diffusion)
   potassium [extracellular space] <-> potassium [cytosol]

133. potassium proton antiporter irreversible
   H+ [extracellular space] + potassium [cytosol] -> H+ [cytosol] + potassium [extracellular space]
   Genes: HMPREF9341_RS03765 or HMPREF9341_RS03760

134. H+/K+ Gastric/Non-Gastric P-ATPase And ABC ATPase, EC 3.6.3.10, 3.6.3.12
   ATP [cytosol] + H2O [cytosol] + potassium [extracellular space] -> ADP [cytosol] + H+ [extracellular space] + potassium [cytosol] + phosphate [cytosol]
   Genes: HMPREF9341_RS08485 or HMPREF9341_RS08490 or HMPREF9341_RS08480

135. Zinc transport out via antiport
   H+ [extracellular space] + potassium [extracellular space] + Zinc [cytosol] <-> H+ [cytosol] + potassium [cytosol] + Zinc [extracellular space]
   Genes: HMPREF9341_RS04600

136. zinc transport via ABC system, EC 3.6.3.5
   ATP [cytosol] + H2O [cytosol] + Zinc [extracellular space] -> ADP [cytosol] + H+ [cytosol] + phosphate [cytosol] + Zinc [cytosol]
   Genes: (HMPREF9341_RS05960 or HMPREF9341_RS01850) and HMPREF9341_RS01860 and (HMPREF9341_RS01870 or HMPREF9341_RS05970)

137. transport of D-Glucuronate CD6168 Glucuronide
   CD6168 Glucuronide [extracellular space] -> CD6168 Glucuronide [cytosol]
   Genes: 765061.3.356_58.peg

138. beta-glucuronidase reaction product export CD6168
   CD6168 [cytosol] -> CD6168 [extracellular space]

139. cellobiose transport via PEPPyr PTS
   cellobiose [extracellular space] + Phosphoenolpyruvate [cytosol] -> 6-Phospho-beta-D-glucosyl-(1,4)-D-glucose [cytosol] + Pyruvate [cytosol]
   Genes: HMPREF9341_RS04215 and HMPREF9341_RS04210

140. L-cysteinylglycine transport via ABC system
   ATP [cytosol] + L-cysteinylglycine [extracellular space] + H2O [cytosol] -> ADP [cytosol] + L-cysteinylglycine [cytosol] + H+ [cytosol] + phosphate [cytosol]
   Genes: HMPREF9341_RS09980 or HMPREF9341_RS01580 or (HMPREF9341_RS01585 or HMPREF9341_RS09985 or HMPREF9341_RS04825) or HMPREF9341_RS10000

141. transport of D-Glucuronate Chloramphenicol 3-Glucuronide
   Chloramphenicol 3-Glucuronide [extracellular space] -> Chloramphenicol 3-Glucuronide [cytosol]
   Genes: 765061.3.356_58.peg

142. beta-glucuronidase reaction product export Chloramphenicol
   Chloramphenicol [cytosol] -> Chloramphenicol [extracellular space]

143. transport of D-Glucuronate Carboxycelecoxib Glucuronide
   Carboxycelecoxib Glucuronide [extracellular space] -> Carboxycelecoxib Glucuronide [cytosol]
   Genes: 765061.3.356_58.peg

144. beta-glucuronidase reaction product export Carboxycelecoxib
   Carboxycelecoxib [cytosol] -> Carboxycelecoxib [extracellular space]

145. transport of D-Glucuronate Celecoxib Glucuronide
   Celecoxib Glucuronide [extracellular space] -> Celecoxib Glucuronide [cytosol]
   Genes: 765061.3.356_58.peg

146. beta-glucuronidase reaction product export Celecoxib
   Celecoxib [cytosol] -> Celecoxib [extracellular space]

147. beta-glucuronidase reaction product export Clopidogrel Carboxylic Acid
   Clopidogrel Carboxylic Acid [cytosol] -> Clopidogrel Carboxylic Acid [extracellular space]

148. transport of D-Glucuronate Clopidogrel Acyl-Beta-D-Glucuronide
   Clopidogrel Acyl-Beta-D-Glucuronide [extracellular space] -> Clopidogrel Acyl-Beta-D-Glucuronide [cytosol]
   Genes: 765061.3.356_58.peg

149. CO2 Transporter via Diffusion
   CO2 [extracellular space] <-> CO2 [cytosol]

150. cobalt transport in/out via permease (no H+)
   Co2+ [cytosol] <-> Co2+ [extracellular space]
   Genes: HMPREF9341_RS00345 or HMPREF9341_RS06550

151. beta-glucuronidase reaction product export cerivastatin-M1
   cerivastatin-M1 [cytosol] -> cerivastatin-M1 [extracellular space]

152. beta-glucuronidase reaction product export cerivastatin-M23
   cerivastatin-M23 [cytosol] -> cerivastatin-M23 [extracellular space]

153. cytosine transport inout via proton symporter
   cytosine [extracellular space] + H+ [extracellular space] <-> cytosine [cytosol] + H+ [cytosol]
   Genes: (WP_002520805.1 and unknown gene) or (HMPREF9341_RS09690 or HMPREF9341_RS01880)

154. transport of D-Glucuronate cerivastatin-M1-glucuronide
   cerivastatin-M1-glucuronide [extracellular space] -> cerivastatin-M1-glucuronide [cytosol]
   Genes: 765061.3.356_58.peg

Subsystem: Transport, extracellular